Porphyrin and chlorophyll metabolism in Prevotella sp. 885 (metagenomic species pangenome msp_0229)
Subsystem of Gut microbiome atlas model msp_0229, a genome-scale metabolic model of Prevotella sp. 885 (metagenomic species pangenome msp_0229). It holds 20 reactions.
The model file names no subsystems; reactions are grouped by the subsystem or pathway that their identifiers have in BiGG, VMH, KEGG or MetaCyc, so a group may be only a fragment of its pathway.

1. 5-Aminolevulinate hydro-lyase(adding 5-aminolevulinate and (rxn00029), EC 4.2.1.24
   2 5-Aminolevulinate -> 2 H2O + H+ + Porphobilinogen  (cytosol)

2. Porphobilinogen ammonia-lyase (polymerizing) (rxn00060), EC 2.5.1.61, 4.3.1.8
   H2O + 4 Porphobilinogen -> 4 NH3 + Hydroxymethylbilane  (cytosol)

3. Hydroxymethylbilane hydro-lyase(cyclizing) (rxn02264), EC 4.2.1.75
   Hydroxymethylbilane <-> H2O + UroporphyrinogenIII  (cytosol)

4. Uroporphyrinogen-III carboxy-lyase (rxn02288), EC 4.1.1.37
   4 H+ + UroporphyrinogenIII <-> 4 CO2 + CoproporphyrinogenIII  (cytosol)

5. coproporphyrinogen-III:S-adenosyl-L-methionine (rxn04704), EC 1.3.99.22
   2 S-Adenosyl-L-methionine + CoproporphyrinogenIII <-> 2 CO2 + 2 L-Methionine + ProtoporphyrinogenIX + 2 5'-Deoxyadenosine  (cytosol)

6. Protoporphyrin ferro-lyase (rxn00224), EC 4.99.1.1
   Protoporphyrin + Fe2+ -> Heme + 2 H+  (cytosol)

7. (S)-4-Amino-5-oxopentanoate 4,5-aminomutase (rxn01629), EC 5.4.3.8
   5-Aminolevulinate <-> L-Glutamate1-semialdehyde  (cytosol)

8. L-glutamate-semialdehyde: NADP+ (rxn06591), EC 1.2.1.70
   NADPH + H+ + L-Glutamyl-tRNA-Glu <-> NADP + L-Glutamate1-semialdehyde + tRNA-Glu  (cytosol)

9. L-Glutamate:tRNA(Glu) ligase (AMP-forming) (rxn06937), EC 6.1.1.17, 6.1.1.24
   ATP + L-Glutamate + H+ + tRNA-Glu -> PPi + AMP + L-Glutamyl-tRNA-Glu  (cytosol)

10. Nicotinate-nucleotide:dimethylbenzimidazole (rxn02897), EC 2.4.2.21
   Nicotinate ribonucleotide + Dimethylbenzimidazole <-> H+ + Niacin + alpha-Ribazole 5'-phosphate  (cytosol)

11. alpha-ribazole 5-phosphate phosphatase (rxn03150), EC 3.1.3.73
   H2O + alpha-Ribazole 5'-phosphate -> Phosphate + H+ + alpha-Ribazole  (cytosol)

12. Uroporphyrinogen I carboxy-lyase (rxn03384), EC 4.1.1.37
   4 H+ + UroporphyrinogenI <-> 4 CO2 + CoproporphyrinogenI  (cytosol)

13. Adenosyl cobinamide kinase (rxn03536), EC 2.7.1.156
   ADP + H+ + Adenosyl cobinamide phosphate -> ATP + Adenosyl cobinamide  (cytosol)

14. ATP:cobinamide Cobeta-adenosyltransferase (rxn05029), EC 2.5.1.17
   Triphosphate + Adenosyl cobinamide -> ATP + Cobinamide  (cytosol)

15. Adenosyl cobinamide phosphate guanyltransferase (rxn03537), EC 2.7.7.62
   GTP + H+ + Adenosyl cobinamide phosphate <-> PPi + Adenosylcobinamide-GDP  (cytosol)

16. L-threonine-O-3-phosphate carboxy-lyase (rxn04385), EC 4.1.1.81
   H+ + L-Threonine phosphate -> CO2 + (R)-1-Aminopropan-2-yl phosphate  (cytosol)

17. rxn04413, EC 2.7.1.156
   GDP + H+ + Adenosyl cobinamide phosphate -> GTP + Adenosyl cobinamide  (cytosol)

18. cob(I)alamin adenosyltransferase (rxn08194), EC 2.5.1.17
   ATP + Cbl <-> Calomide + Triphosphate  (cytosol)

19. ATP:cob(I)yrinic acid-a,c-diamide Cobeta-adenosyltransferase (rxn03535), EC 2.5.1.17
   Triphosphate + Adenosyl cobyrinate diamide -> ATP + Cob(I)yrinate diamide  (cytosol)

20. cobaltochelatase (rxn10476), EC 6.6.1.2
   H2O + ATP + Co2+ + Hydrogenobyrinate diamide <-> ADP + Phosphate + 2 H+ + Cob(II)yrinate diamide  (cytosol)